A KEGG organism pathway
Organism: Arthrobacter sp. EM1 (Prokaryotes > Bacteria > Actinomycetota > Arthrobacter)
Genes are placed on KEGG's reference pathway by orthology. The organism may not use every step.
Only part of this genome's gene assignments is listed here.

Reactions:
* (R)-2-Methylmalate <=> 2-Methylmaleate. (R)-2-Methylmalate <=> 2-Methylmaleate + H2O (R03896, EC 4.2.1.35). Catalysed by 3-isopropylmalate/(R)-2-methylmalate dehydratase large subunit: leuC (QI450_10155); 3-isopropylmalate/(R)-2-methylmalate dehydratase small subunit: leuD (QI450_10150).
* 2-Methylmaleate <=> D-erythro-3-Methylmalate. 2-Methylmaleate + H2O <=> D-erythro-3-Methylmalate (R03898, EC 4.2.1.35). Catalysed by 3-isopropylmalate/(R)-2-methylmalate dehydratase large subunit: leuC; 3-isopropylmalate/(R)-2-methylmalate dehydratase small subunit: leuD.
* Pyruvate => Parapyruvate. Parapyruvate <=> 2 Pyruvate (R00008, EC 4.1.3.17). Catalysed by 4-hydroxy-4-methyl-2-oxoglutarate aldolase: ligK (QI450_06535).
* Pyruvate => (S)-2-Acetolactate. (S)-2-Acetolactate + CO2 <=> 2 Pyruvate (R00226, EC 2.2.1.6). Catalysed by acetolactate synthase I/II/III large subunit: QI450_10260; acetolactate synthase I/III small subunit: ilvN (QI450_10255).
* Itaconate <=> Itaconyl-CoA. ATP + Itaconate + CoA <=> ADP + Orthophosphate + Itaconyl-CoA (R02404, EC 6.2.1.5). Catalysed by succinyl-CoA synthetase alpha subunit: sucD (QI450_01860); succinyl-CoA synthetase beta subunit: sucC (QI450_01855).

Name of this pathway: C5-Branched dibasic acid metabolism - Arthrobacter sp. EM1
KEGG pathway arte00660
Class: Metabolism > Carbohydrate metabolism
